AGORA2 Streptococcus pneumoniae PNI0002: Nucleotide interconversion
Organism: Streptococcus pneumoniae PNI0002
53 reactions and 24 genes.

- AMP + ATP <=> 2 ADP in the cytosol. Adenylate Kinase (EC 2.7.4.3), encoded by 1159087.3.953_17.peg. Rhea 12976; KEGG R00127; MetaNetX MNXR95450.
- AMP + triphosphate(5-) <=> ADP + Diphosphate in the cytosol. adenylate kinase (Inorganic triphosphate) (EC 2.7.4.3), encoded by PNI0002_RS10165. MetaNetX MNXR480.
- AMP + GTP <=> ADP + GDP in the cytosol. Adentylate Kinase (GTP) (EC 2.7.4.10, 2.7.4.4), encoded by 1159087.3.953_17.peg. MetaNetX MNXR95452.
- ATP => 3,5-cyclic AMP(1-) + Diphosphate in the cytosol. Adenylate Cyclase (EC 4.6.1.1), encoded by PNI0002_RS12625 or PNI0002_RS12625. Rhea 15392; KEGG R00089; MetaNetX MNXR95444.
- ADPribose + H2O => AMP + 2 H+ + alpha-D-Ribose 5-phosphate in the cytosol. ADPribose Diphosphatase (EC 3.6.1.13), encoded by PNI0002_RS14270. MetaNetX MNXR95480.
- H2O + adenosine 3,5-bismonophosphate(4-) => AMP + phosphate in the cytosol. 3, 5-Bisphosphate Nucleotidase (EC 3.1.3.7, 3.1.3.97), no gene assigned. Rhea 10043; KEGG R00188; MetaNetX MNXR96321.
- ATP + Cytidine => ADP + CMP + H+ in the cytosol. ATPcytidine 5-Phosphotransferase (EC 2.7.1.213, 2.7.1.48), encoded by PNI0002_RS11135. Rhea 24677; KEGG R00513; MetaNetX MNXR97041.
- Cytidine + GTP => CMP + GDP + H+ in the cytosol. cytidine kinase (GTP) (EC 2.7.1.213, 2.7.1.48), encoded by PNI0002_RS11135. Rhea 28165; KEGG R00517; MetaNetX MNXR97042.
- ATP + CMP <=> ADP + CDP in the cytosol. Cytidylate Kinase (CMP) (EC 2.7.4.14, 2.7.4.25), encoded by PNI0002_RS05835. Rhea 11603; KEGG R00512; MetaNetX MNXR97047.
- AMP + CTP <=> ADP + CDP in the cytosol. adenylate kinase (CTP), encoded by 1159087.3.953_17.peg.
- ATP + CDP <=> ADP + CTP in the cytosol. Nucleoside-Diphosphate Kinase (ATP:CDP) (EC 2.7.4.6), encoded by PNI0002_RS13590. Rhea 25240; KEGG R00570; MetaNetX MNXR101936.
- CTP + Reduced thioredoxin => dCTP + H2O + Oxidized thioredoxin in the cytosol. ribonucleoside-triphosphate reductase (CTP) (EC 1.17.4.2), encoded by PNI0002_RS10030. KEGG R02022; MetaNetX MNXR104076.
- AMP + dCTP <=> ADP + dCDP in the cytosol. adenylate kinase (dCTP), encoded by 1159087.3.953_17.peg.
- ATP + dCMP <=> ADP + dCDP in the cytosol. Cytidylate Kinase (dCMP) (EC 2.7.4.13, 2.7.4.14, 2.7.4.25), encoded by PNI0002_RS05835. Rhea 25097; KEGG R01665; MetaNetX MNXR97053.
- ATP + dCDP <=> ADP + dCTP in the cytosol. Nucleoside-Diphosphate Kinase (ATP:dCDP) (EC 2.7.4.6), encoded by PNI0002_RS13590. Rhea 27681; KEGG R02326; MetaNetX MNXR101939.
- CDP + Reduced thioredoxin => dCDP + H2O + Oxidized thioredoxin in the cytosol. Ribonucleoside-Diphosphate Reductase (CDP) (EC 1.17.4.1), encoded by PNI0002_RS11260 and PNI0002_RS11255 and PNI0002_RS09895. KEGG R02024; MetaNetX MNXR104064.
- ATP + dGMP <=> ADP + dGDP in the cytosol. Deoxyguanylate Kinase (dGMP:ATP) (EC 2.7.4.12, 2.7.4.13, 2.7.4.8), encoded by PNI0002_RS09260. Rhea 12700; KEGG R02090; MetaNetX MNXR97320.
- AMP + dGTP <=> ADP + dGDP in the cytosol. adenylate kinase (dGTP), encoded by 1159087.3.953_17.peg.
- ATP + dGDP <=> ADP + dGTP in the cytosol. Nucleoside-Diphosphate Kinase (ATP:dGDP) (EC 2.7.4.6), encoded by PNI0002_RS13590. Rhea 27693; KEGG R01857; MetaNetX MNXR96118.
- ATP + Deoxyuridine => ADP + dUMP + H+ in the cytosol. Deoxyuridine Kinase (ATP:Deoxyuridine) (EC 2.7.1.145, 2.7.1.21), encoded by PNI0002_RS12240. Rhea 28209; KEGG R02099; MetaNetX MNXR97817.
- dUMP + 5,10-Methylenetetrahydrofolate => 7,8-Dihydrofolate + dTMP in the cytosol. Thymidylate Synthase (EC 2.1.1.45), encoded by 1159087.3.157_20.peg. KEGG R02101; MetaNetX MNXR104889.
- ATP + dTMP => ADP + dTDP in the cytosol. DTMP Kinase (EC 2.7.4.12, 2.7.4.13, 2.7.4.9), encoded by PNI0002_RS13990. Rhea 13520; KEGG R02094; MetaNetX MNXR97804.
- AMP + dTTP <=> ADP + dTDP in the cytosol. adenylate kinase (dTTP), encoded by 1159087.3.953_17.peg.
- ATP + dTDP <=> ADP + dTTP in the cytosol. Nucleoside-Diphosphate Kinase (ATP:dTDP) (EC 2.7.4.6), encoded by PNI0002_RS13590. Rhea 27685; KEGG R02093; MetaNetX MNXR101937.
- Deoxyuridine + phosphate <=> 2-Deoxy-D-ribose 1-phosphate + uracil in the cytosol. Deoxyuridine Phosphorylase (EC 2.4.2.1, 2.4.2.2, 2.4.2.3, 2.4.2.4), encoded by (PNI0002_RS04650 or PNI0002_RS04670) or PNI0002_RS04700. Rhea 22827; KEGG R02484; MetaNetX MNXR97818.
- ATP + GDP <=> ADP + GTP in the cytosol. Nucleoside-Diphosphate Kinase (ATP:GDP) (EC 2.7.4.6), encoded by PNI0002_RS13590. Rhea 27689; KEGG R00330; MetaNetX MNXR96119.
- ATP + UDP <=> ADP + UTP in the cytosol. Nucleoside-Diphosphate Kinase (ATP:UDP) (EC 2.7.4.6), encoded by 1159087.3.1679_16.peg. Rhea 25101; KEGG R00156; MetaNetX MNXR101935.
- ATP + Ammonium + UTP => ADP + CTP + 2 H+ + phosphate in the cytosol. CTP Synthase (NH3) (EC 6.3.4.2), encoded by PNI0002_RS12090. Rhea 16600; KEGG R00571; MetaNetX MNXR96944.
- Cytidine + UTP => CMP + H+ + UDP in the cytosol. UTPcytidine 5-phosphotransferase (EC 2.7.1.48), encoded by PNI0002_RS11135. MetaNetX MNXR73672.
- Reduced thioredoxin + UTP => dUTP + H2O + Oxidized thioredoxin in the cytosol. ribonucleoside-triphosphate reductase (UTP) (EC 1.17.4.2), encoded by PNI0002_RS10030. KEGG R02023; MetaNetX MNXR104079.
- AMP + dUTP <=> ADP + dUDP in the cytosol. adenylate kinase (dUTP), encoded by 1159087.3.953_17.peg.
- ATP + dUDP <=> ADP + dUTP in the cytosol. Nucleoside-Diphosphate Kinase (ATP:dUDP) (EC 2.7.4.6), encoded by PNI0002_RS13590. Rhea 28585; KEGG R02331; MetaNetX MNXR101938.
- AMP + UTP <=> ADP + UDP in the cytosol. Uridine triphosphate:AMP phosphotransferase (EC 2.7.4.10), encoded by 1159087.3.953_17.peg. MetaNetX MNXR73615.
- Adenosine + phosphate <=> Adenine + alpha-D-Ribose 1-phosphate in the cytosol. Purine-Nucleoside Phosphorylase (Adenosine) (EC 2.4.2.1), encoded by PNI0002_RS04650 or PNI0002_RS04670. Rhea 27645; KEGG R01561; MetaNetX MNXR103343.
- phosphate + xanthosine <=> alpha-D-Ribose 1-phosphate + Xanthine in the cytosol. Purine-Nucleoside Phosphorylase (Xanthosine) (EC 2.4.2.-, 2.4.2.1), encoded by PNI0002_RS04670 or PNI0002_RS04650. Rhea 27641; KEGG R02297; MetaNetX MNXR103349.
- ADP + Reduced thioredoxin => dADP + H2O + Oxidized thioredoxin in the cytosol. Ribonucleoside-Diphosphate Reductase (ADP) (EC 1.17.4.1), encoded by PNI0002_RS09895 and PNI0002_RS11260 and PNI0002_RS11255. KEGG R02017; MetaNetX MNXR104060.
- AMP + dATP <=> ADP + dADP in the cytosol. adenylate kinase (dATP), encoded by 1159087.3.953_17.peg.
- dATP + GMP <=> dADP + GDP in the cytosol. guanylate kinase (GMPdATP) (EC 2.7.4.8), encoded by PNI0002_RS09260. MetaNetX MNXR69139.
- ATP + dADP <=> ADP + dATP in the cytosol. Nucleoside-Diphosphate Kinase (ATP:dADP) (EC 2.7.4.6), encoded by PNI0002_RS13590. Rhea 27677; KEGG R01137; MetaNetX MNXR101940.
- ATP + dAMP(2-) <=> ADP + dADP in the cytosol. ATP:AMP Phosphotransferase Ec:2.7.4.11, encoded by PNI0002_RS10165. MetaNetX MNXR68634.
- GDP + Reduced thioredoxin => dGDP + H2O + Oxidized thioredoxin in the cytosol. Ribonucleoside-Diphosphate Reductase (GDP) (EC 1.17.4.1), encoded by PNI0002_RS11260 and PNI0002_RS11255 and PNI0002_RS09895. KEGG R02019; MetaNetX MNXR104062.
- Reduced thioredoxin + UDP => dUDP + H2O + Oxidized thioredoxin in the cytosol. Ribonucleoside-Diphosphate Reductase (UDP) (EC 1.17.4.1), encoded by PNI0002_RS11260 and PNI0002_RS11255 and PNI0002_RS09895. KEGG R02018; MetaNetX MNXR104066.
- ATP + Reduced thioredoxin => dATP + H2O + Oxidized thioredoxin in the cytosol. ribonucleoside-triphosphate reductase (ATP) (EC 1.17.4.2), encoded by PNI0002_RS10030. KEGG R02014; MetaNetX MNXR104070.
- GTP + Reduced thioredoxin => dGTP + H2O + Oxidized thioredoxin in the cytosol. ribonucleoside-triphosphate reductase (GTP) (EC 1.17.4.2), encoded by PNI0002_RS10030. KEGG R02020; MetaNetX MNXR104073.
- ATP + Thymidine => ADP + dTMP + H+ in the cytosol. Thymidine Kinase (ATP:Thymidine) (EC 2.7.1.145, 2.7.1.21), encoded by PNI0002_RS12240. KEGG R01567; MetaNetX MNXR104885.
- ATP + UMP <=> ADP + UDP in the cytosol. UMP Kinase (EC 2.7.4.14, 2.7.4.22, 2.7.4.4), no gene assigned. KEGG R00158; MetaNetX MNXR105118.
- L-aspartate + GTP + IMP => N6-(1,2-Dicarboxyethyl)-AMP + GDP + 2 H+ + phosphate in the cytosol. Adenylosuccinate Synthase (EC 6.3.4.4), encoded by 1159087.3.1515.peg. Rhea 15756; KEGG R01135; MetaNetX MNXR95495.
- Cytidine + ITP(3-) => CMP + H+ + IDP(3-) in the cytosol. ITPcytidine 5-phosphotransferase (EC 2.7.4.14), encoded by PNI0002_RS05835. MetaNetX MNXR73711.
- ATP + IDP(3-) <=> ADP + ITP(3-) in the cytosol. Nucleoside-Diphosphate Kinase (ATP:IDP) (EC 2.7.4.6), encoded by PNI0002_RS13590. Rhea 30350; KEGG R00722; MetaNetX MNXR101941.
- ATP + GMP <=> ADP + GDP in the cytosol. Guanylate Kinase (GMP:ATP) (EC 2.7.4.8), encoded by PNI0002_RS09260. Rhea 20783; KEGG R00332; MetaNetX MNXR100144.
- GMP + 2 H+ + NADPH => IMP + NADP+ + Ammonium in the cytosol. GMP Reductase (EC 1.7.1.7), encoded by 1159087.3.1121.peg. Rhea 17188; KEGG R01134; MetaNetX MNXR100382.
- H2O + IMP + NAD+ => H+ + NADH + Xanthosine 5-phosphate in the cytosol. IMP Dehydrogenase (EC 1.1.1.205), encoded by 1159087.3.369_19.peg. Rhea 11711; KEGG R01130; MetaNetX MNXR100830.
- ATP + L-glutamine + H2O + Xanthosine 5-phosphate => AMP + L-glutamate + GMP + 2 H+ + Diphosphate in the cytosol. GMP Synthase (EC 6.3.5.2), encoded by 1159087.3.2023_17.peg. Rhea 11683; KEGG R01231; MetaNetX MNXR100384.

Genes: 1159087.3.953_17.peg, PNI0002_RS10165, PNI0002_RS12625, PNI0002_RS14270, 1159087.3.1515.peg, PNI0002_RS12090, PNI0002_RS11135, PNI0002_RS05835, PNI0002_RS09260, PNI0002_RS13990, PNI0002_RS12240, PNI0002_RS04650, PNI0002_RS04670, PNI0002_RS04700, 1159087.3.1121.peg, 1159087.3.2023_17.peg, 1159087.3.369_19.peg, PNI0002_RS13590, 1159087.3.1679_16.peg, PNI0002_RS09895, PNI0002_RS11260, PNI0002_RS11255, PNI0002_RS10030, 1159087.3.157_20.peg